One subsystem of Lactobacillus murinus DSM 20452 = NBRC 14221 (Tjmoutinho/Lactobacillus), a genome-scale metabolic model of Ligilactobacillus murinus DSM 20452 = NBRC 14221: 9 reactions and 11 genes.
The model file names no subsystems; reactions are grouped by the subsystem or pathway that their identifiers have in BiGG, VMH, KEGG or MetaCyc, so a group may be only a fragment of its pathway.

1. (S)-2-Methyl-3-oxopropanoyl-CoA:pyruvate carboxyltransferase, EC 2.1.3.1
   Pyruvate + D-methylmalonyl-CoA <=> Oxaloacetate + Propionyl-CoA  (cytosol)
   Genes: 1423772_._4_._peg_._368

2. Malonyl-CoA:pyruvate carboxytransferase, EC 2.1.3.1
   Pyruvate + Malonyl-CoA <=> Acetyl-CoA + Oxaloacetate  (cytosol)
   Genes: 1423772_._4_._peg_._368

3. propanoyl-CoA:formate C-propanoyltransferase, EC 2.3.1.-, 2.3.1.54
   CoA + 2-Oxobutyrate <=> Formate + Propionyl-CoA  (cytosol)
   Genes: 1423772_._4_._peg_._1218

4. propanoyl-CoA:phosphate propanoyltransferase, EC 2.3.1.-, 2.3.1.222, 2.3.1.8
   Phosphate + Propionyl-CoA <=> CoA + Propionyl phosphate  (cytosol)
   Genes: 1423772_._4_._peg_._970

5. ATP:propanoate phosphotransferase, EC 2.7.2.1, 2.7.2.15
   ATP + Propionate <=> ADP + Propionyl phosphate  (cytosol)
   Genes: 1423772_._4_._peg_._1332 or 1423772_._4_._peg_._1467 or 1423772_._4_._peg_._481

6. 3-oxopropanoate:NADP+ oxidoreductase (CoA-malonylating), EC 1.2.1.-, 1.2.1.18, 1.2.1.75
   NADP + CoA + 3-Oxopropanoate <=> NADPH + H+ + Malonyl-CoA  (cytosol)
   Genes: 1423772_._4_._peg_._421

7. Propane-1,2-diol:NAD+ oxidoreductase, EC 1.1.1.77
   NAD + 1,2-Propanediol <=> NADH + H+ + L-Lactaldehyde  (cytosol)
   Genes: 1423772_._4_._peg_._1172 or 1423772_._4_._peg_._1172

8. (S)-Methylmalonyl-CoA hydrolase, EC 3.1.2.17
   H2O + D-methylmalonyl-CoA <=> CoA + H+ + Methylmalonate  (cytosol)
   Genes: 1423772_._4_._peg_._1213

9. 2-Hydroxybutyrate:NAD+ oxidoreductase, EC 1.1.1.27
   NAD + 2-Hydroxybutyrate <=> NADH + H+ + 2-Oxobutyrate  (cytosol)
   Genes: 1423772_._4_._peg_._868 or 1423772_._4_._peg_._914

Genes: 1423772_._4_._peg_._368, 1423772_._4_._peg_._1218, 1423772_._4_._peg_._421, 1423772_._4_._peg_._970, 1423772_._4_._peg_._1172, 1423772_._4_._peg_._1332, 1423772_._4_._peg_._1467, 1423772_._4_._peg_._481, 1423772_._4_._peg_._1213, 1423772_._4_._peg_._868, 1423772_._4_._peg_._914

Subsystem: Propanoate metabolism